One subsystem of DF (cumbof/muODE), a genome-scale metabolic model of an organism or community that the file does not name: 24 reactions and 6 genes.

1. Ethanol:NAD+ oxidoreductase, EC 1.1.1.1
   NAD + Ethanol <-> H+ + NADH + Acetaldehyde  (cytosol)
   Genes: CP102279_1_1217 or CP102279_1_1514 or CP102279_1_366
   KEGG R00754; MetaNetX MNXR95725

2. Glycerol:NAD+ oxidoreductase, EC 1.1.1.1
   NAD + Glycerol <-> H+ + NADH + D-Glyceraldehyde  (cytosol)
   Genes: CP102279_1_1217 or CP102279_1_1285 or CP102279_1_1514 or CP102279_1_366 or CP102279_1_879
   KEGG R01036; MetaNetX MNXR95709

3. L-Leucine:2-oxoglutarate aminotransferase, EC 2.6.1.42
   2-Oxoglutarate + L-Leucine <-> L-Glutamate + 4MOP  (cytosol)
   Genes: CP102279_1_1214
   KEGG R01090; MetaNetX MNXR96229

4. L-Valine:2-oxoglutarate aminotransferase, EC 2.6.1.42
   2-Oxoglutarate + L-Valine <-> L-Glutamate + 3-Methyl-2-oxobutanoate  (cytosol)
   Genes: CP102279_1_1214
   KEGG R01214; MetaNetX MNXR96230

5. L-Isoleucine:2-oxoglutarate aminotransferase, EC 2.6.1.42
   2-Oxoglutarate + L-Isoleucine <-> L-Glutamate + 3MOP  (cytosol)
   Genes: CP102279_1_1214
   KEGG R02199; MetaNetX MNXR96228

6. (3S)-3-Methyl-2-oxopentanoate carboxy-lyase, EC 4.1.1.72
   H+ + 3MOP -> CO2 + 2-Methylbutanal  (cytosol)
   KEGG R03894; MetaNetX MNXR94925

7. Retinol:NAD+ oxidoreductase, EC 1.1.1.1
   NAD + Retinol <-> H+ + NADH + Retinal  (cytosol)
   Genes: CP102279_1_1217 or CP102279_1_1514 or CP102279_1_366
   KEGG R02124; MetaNetX MNXR103439

8. (R)-Mevalonate:NAD+ oxidoreductase, EC 1.1.1.1
   NADH + Mevaldate -> NAD + Mevalonic acid  (cytosol)
   Genes: CP102279_1_1217 or CP102279_1_1514 or CP102279_1_366
   KEGG R02246; MetaNetX MNXR107403

9. Propane-1,3-diol:NAD+ 1-oxidoreductase, EC 1.1.1.1
   H+ + NADH + Propanal <-> NAD + Optal  (cytosol)
   Genes: CP102279_1_1217 or CP102279_1_1514 or CP102279_1_366
   KEGG R02377; MetaNetX MNXR95727

10. Phenylethylalcohol:NAD+ oxidoreductase, EC 1.1.1.1
   NAD + 2-phenylethanol <-> H+ + NADH + alpha-Tolualdehyde  (cytosol)
   Genes: CP102279_1_1217 or CP102279_1_1514 or CP102279_1_366
   KEGG R02611; MetaNetX MNXR95722

11. 4-Hydroxyphenylethanol:NAD+ oxidoreductase, EC 1.1.1.1
   NAD + Tyrosol <-> H+ + NADH + 4-Hydroxyphenylacetaldehyde  (cytosol)
   Genes: CP102279_1_1217 or CP102279_1_1514 or CP102279_1_366
   KEGG R04304; MetaNetX MNXR108795

12. rxn03282, EC 1.1.1.1
   NAD + 5beta-Cholestane-3alpha,7alpha,26-triol <-> H+ + NADH + 3alpha,7alpha-Dihydroxy-5beta-cholestan-26-al  (cytosol)
   Genes: CP102279_1_1217 or CP102279_1_1514 or CP102279_1_366
   KEGG R04805; MetaNetX MNXR109129

13. 3,4-Dihydroxyphenylethyleneglycol:NAD+ oxidoreductase, EC 1.1.1.1
   NAD + 3,4-Dihydroxyphenylethyleneglycol <-> H+ + NADH + 3,4-Dihydroxymandelaldehyde  (cytosol)
   Genes: CP102279_1_1217 or CP102279_1_1514 or CP102279_1_366
   KEGG R04880; MetaNetX MNXR94833

14. 3-Methylbutanol:NAD(P) oxidoreductase, EC 1.1.1.1
   NAD + Isoamyl alcohol <-> H+ + NADH + 3-Methylbutanal  (cytosol)
   Genes: CP102279_1_1217 or CP102279_1_1514 or CP102279_1_366
   MetaNetX MNXR95720

15. 1-hydroxymethylnaphthalene:NAD+ oxidoreductase, EC 1.1.1.1
   NAD + 1-Naphthalenemethanol <-> H+ + NADH + 1-Naphthaldehyde  (cytosol)
   Genes: CP102279_1_1217 or CP102279_1_1514 or CP102279_1_366
   KEGG R06917; MetaNetX MNXR110642

16. (2-naphthyl)methanol:NAD+ oxidoreductase, EC 1.1.1.1
   NAD + (2-Naphthyl)methanol <-> H+ + NADH + 2-Naphthaldehyde  (cytosol)
   Genes: CP102279_1_1217 or CP102279_1_1514 or CP102279_1_366
   KEGG R06927; MetaNetX MNXR110652

17. Trichloroethanol:NAD+ oxidoreductase, EC 1.1.1.1
   H+ + NADH + Chloral hydrate -> H2O + NAD + Trichloroethanol  (cytosol)
   Genes: CP102279_1_1217 or CP102279_1_1514 or CP102279_1_366
   KEGG R07105; MetaNetX MNXR110813

18. alcophosphamide:NAD+ oxidoreductase, EC 1.1.1.1
   H+ + NADH + Aldophosphamide <-> NAD + Alcophosphamide  (cytosol)
   Genes: CP102279_1_1217 or CP102279_1_1514 or CP102279_1_366
   KEGG R08281; MetaNetX MNXR111836

19. 2-phenyl-1,3-propanediol monocarbamate:NAD+ oxidoreductase, EC 1.1.1.1
   NAD + 2-Phenyl-1,3-propanediol monocarbamate <-> H+ + NADH + 3-Carbamoyl-2-phenylpropionaldehyde  (cytosol)
   Genes: CP102279_1_1217 or CP102279_1_1514 or CP102279_1_366
   KEGG R08306; MetaNetX MNXR111858

20. 4-hydroxy-5-phenyltetrahydro-1,3-oxazin-2-one:NAD+ oxidoreductase, EC 1.1.1.1
   NAD + 4-Hydroxy-5-phenyltetrahydro-1,3-oxazin-2-one <-> H+ + NADH + 5-Phenyl-1,3-oxazinane-2,4-dione  (cytosol)
   Genes: CP102279_1_1217 or CP102279_1_1514 or CP102279_1_366
   KEGG R08310; MetaNetX MNXR111862

21. 3-Methyl-2-oxobutanoate decarboxylase, EC 4.1.1.72
   CO2 + 2-methylpropanal -> H+ + 3-Methyl-2-oxobutanoate  (cytosol)
   MetaNetX MNXR94922

22. aldehyde dehydrogenase (isobutyl alcohol, NAD), EC 1.1.1.1
   H+ + NADH + 2-methylpropanal -> NAD + Isobutyl alcohol  (cytosol)
   Genes: CP102279_1_1217 or CP102279_1_1514 or CP102279_1_366
   MetaNetX MNXR95718

23. trans-3-Chloro-2-propene-1-ol:NAD+ oxidoreductase, EC 1.1.1.1
   NAD + trans-3-Chloro-2-propene-1-ol <-> H+ + NADH + 3-Chloroallyl aldehyde  (cytosol)
   Genes: CP102279_1_1217 or CP102279_1_1514 or CP102279_1_366
   KEGG R05233; MetaNetX MNXR109409

24. cis-3-Chloro-2-propene-1-ol:NAD+ oxidoreductase, EC 1.1.1.1
   NAD + cis-3-Chloro-2-propene-1-ol <-> H+ + NADH + cis-3-Chloroallyl aldehyde  (cytosol)
   Genes: CP102279_1_1217 or CP102279_1_1514 or CP102279_1_366
   KEGG R05234; MetaNetX MNXR109410

Subsystem: L-valine degradation II